A KEGG organism pathway
Organism: Paenibacillus donghaensis (Prokaryotes > Bacteria > Bacilli > Paenibacillus) (part 7 of 8)
Genes are placed on KEGG's reference pathway by orthology. The organism may not use every step.

Further reactions:
- UDP-N-acetylmuramoyl-L-alanyl-D-glutamyl-6-carboxy-L-lysyl-D-alanyl-D-alanine <=> Undecaprenyl-diphospho-N-acetylmuramoyl-L-alanyl-D-glutamyl-meso-2,6-diaminopimeloyl-D-alanyl-D-alanine. UDP-N-acetylmuramoyl-L-alanyl-D-glutamyl-6-carboxy-L-lysyl-D-alanyl-D-alanine + di-trans,poly-cis-Undecaprenyl phosphate <=> UMP + Undecaprenyl-diphospho-N-acetylmuramoyl-L-alanyl-D-glutamyl-meso-2,6-diaminopimeloyl-D-alanyl-D-alanine (R05630, EC 2.7.8.13). Catalysed by phospho-N-acetylmuramoyl-pentapeptide-transferase: mraY (B9T62_17740), B9T62_23830.
- Undecaprenyl-diphospho-N-acetylmuramoyl-L-alanyl-D-glutamyl-meso-2,6-diaminopimeloyl-D-alanyl-D-alanine <=> Undecaprenyl-diphospho-N-acetylmuramoyl-(N-acetylglucosamine)-L-alanyl-D-glutamyl-meso-2,6-diaminopimeloyl-D-alanyl-D-alanine. Undecaprenyl-diphospho-N-acetylmuramoyl-L-alanyl-D-glutamyl-meso-2,6-diaminopimeloyl-D-alanyl-D-alanine + UDP-N-acetyl-alpha-D-glucosamine <=> Undecaprenyl-diphospho-N-acetylmuramoyl-(N-acetylglucosamine)-L-alanyl-D-glutamyl-meso-2,6-diaminopimeloyl-D-alanyl-D-alanine + UDP (R05032, EC 2.4.1.227). Catalysed by UDP-N-acetylglucosamine--N-acetylmuramyl-(pentapeptide) pyrophosphoryl-undecaprenol N-acetylglucosamine transferase: B9T62_01925, murG (B9T62_23815).
- Sucrose <=> D-Glucose + D-Fructose. Sucrose + H2O <=> D-Fructose + D-Glucose (R00801, EC 3.2.1.10, 3.2.1.20, 3.2.1.26). Catalysed by oligo-1,6-glucosidase: B9T62_04365, B9T62_25560, B9T62_26630; alpha-glucosidase: B9T62_34855; beta-fructofuranosidase: B9T62_10780.
- D-Glucose <=> Sucrose. D-Glucose + Levan <=> Sucrose + Levan (R05140, EC 2.4.1.10). Catalysed by levansucrase: B9T62_10830, B9T62_31080.
- Sucrose <=> D-Glucose 1-phosphate. Sucrose + Orthophosphate <=> D-Fructose + D-Glucose 1-phosphate (R00803, EC 2.4.1.7). Catalysed by sucrose phosphorylase: gtfA (B9T62_26625).
- alpha,alpha'-Trehalose 6-phosphate <=> D-Glucose. H2O + alpha,alpha'-Trehalose 6-phosphate <=> D-Glucose + D-Glucose 6-phosphate (R00837, EC 3.2.1.93). Catalysed by trehalose-6-phosphate hydrolase: treC (B9T62_15940).
- Cellobiose <=> D-Glucose. Cellobiose + H2O <=> 2 D-Glucose (R00306, EC 3.2.1.21). Catalysed by beta-glucosidase: B9T62_03165, B9T62_06335, B9T62_19880, B9T62_22310, B9T62_24770, B9T62_27645, B9T62_33200, B9T62_37195.
- Cellobiose <=> D-Glucose 1-phosphate. Cellobiose + Orthophosphate <=> D-Glucose 1-phosphate + D-Glucose (R00952, EC 2.4.1.20). Catalysed by cellobiose phosphorylase: B9T62_04220, B9T62_08890, B9T62_24445.
- Cellulose <=> Cellodextrin. Cellulose + H2O <=> Cellulose + Cellodextrin (R11307, EC 3.2.1.4). Catalysed by endoglucanase: B9T62_03945, B9T62_05285, B9T62_08545, B9T62_17370, B9T62_20790, B9T62_24605, B9T62_36890, B9T62_37575.
- Cellodextrin <=> Cellobiose. Cellodextrin + (n-2) H2O <=> (n-2) D-Glucose + Cellobiose (R02887, EC 3.2.1.21). Catalysed by beta-glucosidase: B9T62_03165, B9T62_06335, B9T62_19880, B9T62_22310, B9T62_24770, B9T62_27645, B9T62_33200, B9T62_37195.
- Cellodextrin <=> Cellobiose (R11308, EC 3.2.1.4). Catalysed by endoglucanase: B9T62_03945, B9T62_05285, B9T62_08545, B9T62_17370, B9T62_20790, B9T62_24605, B9T62_36890, B9T62_37575.
- beta-D-Glucoside <=> D-Glucose. beta-D-Glucoside + H2O <=> D-Glucose + ROH (R03527, EC 3.2.1.21). Catalysed by beta-glucosidase: B9T62_03165, B9T62_06335, B9T62_19880, B9T62_22310, B9T62_24770, B9T62_27645, B9T62_33200, B9T62_37195.
- D-Glucuronolactone <=> D-Glucarate. D-Glucuronolactone + NAD+ + 2 H2O <=> D-Glucarate + NADH + H+ (R02957, EC 1.2.1.3). Catalysed by aldehyde dehydrogenase (NAD+): B9T62_30255.
- L-Xylulose <=> L-Xylulose 1-phosphate. ATP + L-Xylulose <=> ADP + L-Xylulose 1-phosphate (R01902, EC 2.7.1.5). Catalysed by rhamnulokinase: B9T62_03380, rhaB (B9T62_16015).
- L-Xylulose 1-phosphate <=> Glycolaldehyde. L-Xylulose 1-phosphate <=> Glycerone phosphate + Glycolaldehyde (R01785, EC 4.1.2.19). Catalysed by rhamnulose-1-phosphate aldolase: rhaD (B9T62_16005).
- L-Arabinose <=> L-Ribulose (R01761, EC 5.3.1.4). Catalysed by L-arabinose isomerase: B9T62_24260.
- O-Succinyl-L-homoserine <=> 2-Oxobutanoate. O-Succinyl-L-homoserine + H2O <=> 2-Oxobutanoate + Succinate + Ammonia (R00999, EC 2.5.1.48). Catalysed by cystathionine gamma-synthase: B9T62_04115.
- O-Succinyl-L-homoserine <=> L-Homocysteine. O-Succinyl-L-homoserine + Hydrogen sulfide <=> L-Homocysteine + Succinate (R01288, EC 2.5.1.48). Catalysed by cystathionine gamma-synthase: B9T62_04115.
- Adenosyl cobyrinate hexaamide <=> Adenosyl cobinamide. Adenosyl cobyrinate hexaamide + (R)-1-Aminopropan-2-ol <=> Adenosyl cobinamide + H2O (R05226, EC 3.5.1.90). Catalysed by adenosylcobinamide hydrolase: B9T62_01465.
- Indole-3-acetaldehyde <=> Indole-3-acetate. Indole-3-acetaldehyde + NAD+ + H2O <=> Indole-3-acetate + NADH + H+ (R02678, EC 1.2.1.3). Catalysed by aldehyde dehydrogenase (NAD+): B9T62_30255.
- (Indol-3-yl)acetamide <=> Indole-3-acetate. (Indol-3-yl)acetamide + H2O <=> Indole-3-acetate + Ammonia (R03096, EC 3.5.1.4). Catalysed by amidase: B9T62_01975, B9T62_03435, B9T62_13115, B9T62_37670.
- Formylanthranilate <=> Anthranilate. Formylanthranilate + H2O <=> Formate + Anthranilate (R00988, EC 3.5.1.9). Catalysed by arylformamidase: B9T62_12740.
- Nicotinate D-ribonucleotide <=> Nicotinate. Nicotinate D-ribonucleotide + Diphosphate + ADP + Orthophosphate <=> Nicotinate + 5-Phospho-alpha-D-ribose 1-diphosphate + ATP + H2O + H+ (R01724, EC 6.3.4.21). Catalysed by nicotinate phosphoribosyltransferase: B9T62_15955.
- Nicotinate D-ribonucleotide <=> Deamino-NAD+. Deamino-NAD+ + H2O <=> AMP + Nicotinate D-ribonucleotide (R03004, EC 3.6.1.22). Catalysed by NAD+ diphosphatase: B9T62_00270.
- Nicotinate D-ribonucleotide <=> Nicotinate D-ribonucleoside. Nicotinate D-ribonucleotide + H2O <=> Nicotinate D-ribonucleoside + Orthophosphate (R03346, EC 3.1.3.5). Catalysed by 5'-nucleotidase: B9T62_04565; 2',3'-cyclic-nucleotide 2'-phosphodiesterase / 3'-nucleotidase / 5'-nucleotidase: B9T62_33250.
- Nicotinate D-ribonucleoside <=> Nicotinate. Nicotinate D-ribonucleoside + Orthophosphate <=> Nicotinate + alpha-D-Ribose 1-phosphate + H+ (R02295, EC 2.4.2.1). Catalysed by purine-nucleoside phosphorylase: B9T62_21015; purine-nucleoside phosphorylase: deoD.
- NAD+ <=> NADP+. ATP + NAD+ <=> ADP + NADP+ (R00104, EC 2.7.1.23). Catalysed by NAD+ kinase: B9T62_26415.
- NAD+ <=> Nicotinamide. NAD+ + Histone N6-acetyl-L-lysine + H2O <=> Nicotinamide + Histone-L-lysine + O-Acetyl-ADP-ribose + H+ (R10633, EC 2.3.1.286). Catalysed by NAD-dependent protein deacetylase/lipoamidase: B9T62_03640.
- NAD+ <=> Nicotinamide. NAD+ + Protein N6-acetyl-L-lysine + H2O <=> Nicotinamide + Protein lysine + O-Acetyl-ADP-ribose + H+ (R10634, EC 2.3.1.286). Catalysed by NAD-dependent protein deacetylase/lipoamidase: B9T62_03640.
- dGDP <=> dGTP. dGTP + Pyruvate <=> dGDP + Phosphoenolpyruvate (R01858, EC 2.7.1.40). Catalysed by pyruvate kinase: B9T62_02770, pyk.
- dGDP <=> dGMP. ATP + dGMP <=> ADP + dGDP (R02090, EC 2.7.4.8). Catalysed by guanylate kinase: B9T62_09760, B9T62_26540.
- dCDP <=> dCMP. ATP + dCMP <=> ADP + dCDP (R01665, EC 2.7.4.25). Catalysed by CMP/dCMP kinase: B9T62_20300.
- 4-Methyl-2-oxopentanoate <=> L-Leucine. L-Leucine + H2O + NAD+ <=> 4-Methyl-2-oxopentanoate + Ammonia + NADH + H+ (R01088, EC 1.4.1.9). Catalysed by leucine dehydrogenase: B9T62_38010.
- Links Enzyme N6-(lipoyl)lysine + 4-Methyl-2-oxopentanoate and [Dihydrolipoyllysine-residue (2-methylpropanoyl)transferase] S-(3-methylbutanoyl)dihydrolipoyllysine. 4-Methyl-2-oxopentanoate + Enzyme N6-(lipoyl)lysine <=> [Dihydrolipoyllysine-residue (2-methylpropanoyl)transferase] S-(3-methylbutanoyl)dihydrolipoyllysine + CO2 (R01702, EC 1.2.4.4). Catalysed by 2-oxoisovalerate dehydrogenase E1 component subunit alpha: B9T62_21085; 2-oxoisovalerate dehydrogenase E1 component subunit beta: B9T62_21080.
- 1,4-beta-D-Mannan <=> D-Mannose. 1,4-beta-D-Mannan + (n-1) H2O <=> n D-Mannose (R01332, EC 3.2.1.78). Catalysed by mannan endo-1,4-beta-mannosidase: B9T62_01885, B9T62_04215, B9T62_37570, B9T62_38195.
- L-Alanine <=> Pyruvate. L-Alanine + NAD+ + H2O <=> Pyruvate + Ammonia + NADH + H+ (R00396, EC 1.4.1.1). Catalysed by alanine dehydrogenase: ald (B9T62_33390).
- L-Alanine <=> D-Alanine (R00401, EC 5.1.1.1). Catalysed by alanine racemase: alr (B9T62_00450).
- 2,3-Dihydroxytoluene <=> 2-Hydroxy-6-keto-2,4-heptadienoate. 2,3-Dihydroxytoluene + Oxygen <=> 2-Hydroxy-6-keto-2,4-heptadienoate (R04089, EC 1.13.11.2). Catalysed by catechol 2,3-dioxygenase: B9T62_08810.
- Formate <=> Oxalate. Oxalate <=> Formate + CO2 (R00522, EC 4.1.1.2). Catalysed by oxalate decarboxylase: B9T62_27835.
- 4-Guanidinobutanamide <=> 4-Guanidinobutanoate. 4-Guanidinobutanamide + H2O <=> 4-Guanidinobutanoate + Ammonia (R03180, EC 3.5.1.4). Catalysed by amidase: B9T62_01975, B9T62_03435, B9T62_13115, B9T62_37670.
- Indole <=> L-Tryptophan. L-Serine + Indole <=> L-Tryptophan + H2O (R00674, EC 4.2.1.20). Catalysed by tryptophan synthase alpha chain: B9T62_20150; tryptophan synthase beta chain: trpB; tryptophan synthase beta chain: B9T62_36455.
- Pyridoxamine phosphate <=> Pyridoxamine. ATP + Pyridoxamine <=> ADP + Pyridoxamine phosphate (R02493, EC 2.7.1.35). Catalysed by pyridoxine kinase: thiD.
- D-Gluconic acid <=> 6-Phospho-D-gluconate. ATP + D-Gluconic acid <=> ADP + 6-Phospho-D-gluconate (R01737, EC 2.7.1.12). Catalysed by gluconokinase: gntK (B9T62_32840).
- 2-Dehydro-3-deoxy-D-gluconate <=> (4S)-4,6-Dihydroxy-2,5-dioxohexanoate. 2-Dehydro-3-deoxy-D-gluconate + NAD+ <=> (4S)-4,6-Dihydroxy-2,5-dioxohexanoate + NADH + H+ (R01542, EC 1.1.1.127). Catalysed by 2-dehydro-3-deoxy-D-gluconate 5-dehydrogenase: kduD (B9T62_16125).
- O-Phospho-L-serine <=> L-Cysteine. O-Phospho-L-serine + Hydrogen sulfide <=> L-Cysteine + Orthophosphate (R07274, EC 2.5.1.47). Catalysed by cysteine synthase: cysK.
- Thymine <=> Thymidine. Thymidine + Orthophosphate <=> Thymine + 2-Deoxy-D-ribose 1-phosphate (R01570, EC 2.4.2.2). Catalysed by pyrimidine-nucleoside phosphorylase: deoA; purine/pyrimidine-nucleoside phosphorylase: B9T62_01315.
- Thymidine <=> dTMP. ATP + Thymidine <=> ADP + dTMP (R01567, EC 2.7.1.21). Catalysed by thymidine kinase: B9T62_21120.
- dTTP <=> dTMP. dTTP + H2O <=> dTMP + Diphosphate (R11323, EC 3.6.1.-). Catalysed by nucleoside triphosphate pyrophosphatase: B9T62_25105.
- Thymidine <=> dTMP. dTMP + H2O <=> Thymidine + Orthophosphate (R01569, EC 3.1.3.5, 3.1.3.-). Catalysed by 5'-nucleotidase: B9T62_04565; 2',3'-cyclic-nucleotide 2'-phosphodiesterase / 3'-nucleotidase / 5'-nucleotidase: B9T62_33250; pyrimidine 5'-nucleotidase: B9T62_01610.
- Biotin <=> Biotinyl-5'-AMP. ATP + Biotin <=> Diphosphate + Biotinyl-5'-AMP (R01074, EC 6.3.4.15). Catalysed by BirA family transcriptional regulator, biotin operon repressor / biotin---[acetyl-CoA-carboxylase] ligase: B9T62_20035.
- Biotinyl-5'-AMP <=> Holo-[carboxylase]. Biotinyl-5'-AMP + Apo-[carboxylase] <=> AMP + Holo-[carboxylase] (R05145, EC 6.3.4.15). Catalysed by BirA family transcriptional regulator, biotin operon repressor / biotin---[acetyl-CoA-carboxylase] ligase: B9T62_20035.
- Allantoate <=> (S)-Ureidoglycine. Allantoate + H2O <=> (S)-Ureidoglycine + Ammonia + CO2 (R02423, EC 3.5.3.9). Catalysed by allantoate deiminase: B9T62_02030.
- Urea-1-carboxylate <=> CO2. Urea-1-carboxylate + H2O <=> 2 CO2 + 2 Ammonia (R00005, EC 3.5.1.54). Catalysed by allophanate hydrolase: atzF (B9T62_31030).
- HCO3- <=> CO2. HCO3- + H+ <=> CO2 + H2O (R10092, EC 4.2.1.1). Catalysed by carbonic anhydrase: B9T62_17110; carbonic anhydrase: B9T62_03050.
- (S)-Ureidoglycine <=> Glycine. (S)-Ureidoglycine + Glyoxylate <=> Glycine + Oxalureate (R10908, EC 2.6.1.112). Catalysed by (S)-ureidoglycine---glyoxylate transaminase: B9T62_02035.
- alpha-Maltose 1-phosphate <=> Amylose. alpha-Maltose 1-phosphate + Amylose(n) <=> Orthophosphate + Amylose(n+2) (R09994, EC 2.4.99.16). Catalysed by starch synthase (maltosyl-transferring): B9T62_31225.
- Starch <=> Dextrin. Starch <=> Dextrin + Maltose (R02112, EC 3.2.1.1, 3.2.1.133). Catalysed by alpha-amylase: B9T62_30125; cyclomaltodextrinase / maltogenic alpha-amylase / neopullulanase: B9T62_04390, B9T62_04815, B9T62_14405, B9T62_26445.
- Cyclomaltodextrin <=> Maltodextrin. Cyclomaltodextrin + H2O <=> Maltodextrin (R03122, EC 3.2.1.54). Catalysed by cyclomaltodextrinase / maltogenic alpha-amylase / neopullulanase: B9T62_04390, B9T62_04815, B9T62_14405, B9T62_26445.
- Maltodextrin <=> Maltose. Maltodextrin + H2O <=> Maltose (R11262, EC 3.2.1.1, 3.2.1.133). Catalysed by alpha-amylase: B9T62_30125; cyclomaltodextrinase / maltogenic alpha-amylase / neopullulanase: B9T62_04390, B9T62_04815, B9T62_14405, B9T62_26445.
- Maltose <=> D-Glucose. Maltose + H2O <=> 2 D-Glucose (R00028, EC 3.2.1.20). Catalysed by alpha-glucosidase: B9T62_34855.
- Maltose <=> D-Glucose. Maltose + Orthophosphate <=> D-Glucose + beta-D-Glucose 1-phosphate (R01555, EC 2.4.1.8). Catalysed by maltose phosphorylase: B9T62_04370, B9T62_21615.
- S-Adenosyl-L-homocysteine <=> S-Inosyl-L-homocysteine. S-Adenosyl-L-homocysteine + H2O <=> S-Inosyl-L-homocysteine + Ammonia (R00193, EC 3.5.4.28). Catalysed by 5-methylthioadenosine/S-adenosylhomocysteine deaminase: B9T62_19995, B9T62_25870.
- 4a-Hydroxytetrahydrobiopterin <=> Dihydrobiopterin. 4a-Hydroxytetrahydrobiopterin <=> Dihydrobiopterin + H2O (R04734, EC 4.2.1.96). Catalysed by 4a-hydroxytetrahydrobiopterin dehydratase: B9T62_32600.
- Naringenin 7-O-beta-D-glucoside <=> Naringin. Naringin + H2O <=> Naringenin 7-O-beta-D-glucoside + beta-L-Rhamnose (R13064, EC 3.2.1.40). Catalysed by alpha-L-rhamnosidase: B9T62_11620, B9T62_22465, B9T62_36655.
- Naringenin <=> Naringenin 7-O-beta-D-glucoside. Naringenin 7-O-beta-D-glucoside + H2O <=> Naringenin + beta-D-Glucose (R13081, EC 3.2.1.21). Catalysed by beta-glucosidase: B9T62_03165, B9T62_06335, B9T62_19880, B9T62_22310, B9T62_24770, B9T62_27645, B9T62_33200, B9T62_37195.
- (S)-4-Hydroxymandelonitrile <=> Dhurrin. Dhurrin + H2O <=> (S)-4-Hydroxymandelonitrile + beta-D-Glucose (R10035, EC 3.2.1.21). Catalysed by beta-glucosidase: B9T62_03165, B9T62_06335, B9T62_19880, B9T62_22310, B9T62_24770, B9T62_27645, B9T62_33200, B9T62_37195.
- N-Acylsphingosine <=> Glucosylceramide. Glucosylceramide + H2O <=> D-Glucose + N-Acylsphingosine (R01498, EC 3.2.1.45). Catalysed by glucosylceramidase: B9T62_21960, B9T62_24765.
- Reduced FMN <=> FMN. Reduced FMN + NADP+ <=> FMN + NADPH + H+ (R05706, EC 1.5.1.38, 1.5.1.39). Catalysed by FMN reductase: ssuE; FMN reductase (NADPH): B9T62_34035; FMN reductase [NAD(P)H]: B9T62_26040.
- Reduced FMN <=> Prenylated FMNH2. Dimethylallyl phosphate + Reduced FMN <=> Prenylated FMNH2 + Orthophosphate (R11225, EC 2.5.1.129). Catalysed by flavin prenyltransferase: B9T62_20215, B9T62_26970.
- L-Ribulose 5-phosphate <=> L-Ribulose. ATP + L-Ribulose <=> ADP + L-Ribulose 5-phosphate (R02439, EC 2.7.1.16). Catalysed by L-ribulokinase: B9T62_24265.
- (GalNAc)2 (GlcA)1 (S)2 <=> DWA-2. G12336 + H2O <=> DWA-2 + N-Acetylgalactosamine 4-sulfate (R07825, EC 3.2.1.35). Catalysed by hyaluronoglucosaminidase: B9T62_02240.
- Molybdoenzyme molybdenum cofactor <=> Cytidylyl molybdenum cofactor. Molybdoenzyme molybdenum cofactor + CTP <=> Cytidylyl molybdenum cofactor + Diphosphate (R11582, EC 2.7.7.76). Catalysed by molybdenum cofactor cytidylyltransferase: B9T62_01990.
- Ureidoacrylate <=> Aminoacrylate. Ureidoacrylate + H2O <=> Aminoacrylate + Carbamate (R09980, EC 3.5.1.110). Catalysed by ureidoacrylate peracid hydrolase: B9T62_37725.
- Propanoate <=> Propanoyl-CoA. ATP + Propanoate + CoA <=> AMP + Diphosphate + Propanoyl-CoA (R00925, EC 6.2.1.1). Catalysed by acetyl-CoA synthetase: B9T62_37110.
- Propanoate <=> Propanoyl phosphate. ATP + Propanoate <=> ADP + Propanoyl phosphate (R01353, EC 2.7.2.1). Catalysed by acetate kinase: B9T62_19965, B9T62_20490.
- D-Tagatose 6-phosphate <=> D-Tagatose 1,6-bisphosphate. D-Tagatose 6-phosphate + ATP <=> D-Tagatose 1,6-bisphosphate + ADP (R03236, EC 2.7.1.11). Catalysed by 6-phosphofructokinase 1: pfkA.
- D-Tagatose 6-phosphate <=> D-Tagatose 1,6-bisphosphate. CTP + D-Tagatose 6-phosphate <=> CDP + D-Tagatose 1,6-bisphosphate (R03237, EC 2.7.1.11). Catalysed by 6-phosphofructokinase 1: pfkA.
- D-Tagatose 6-phosphate <=> D-Tagatose 1,6-bisphosphate. UTP + D-Tagatose 6-phosphate <=> UDP + D-Tagatose 1,6-bisphosphate (R03238, EC 2.7.1.11). Catalysed by 6-phosphofructokinase 1: pfkA.
- D-Tagatose 6-phosphate <=> D-Tagatose 1,6-bisphosphate. ITP + D-Tagatose 6-phosphate <=> IDP + D-Tagatose 1,6-bisphosphate (R03239, EC 2.7.1.11). Catalysed by 6-phosphofructokinase 1: pfkA.
- myo-Inositol 4-phosphate <=> myo-Inositol. myo-Inositol 4-phosphate + H2O <=> myo-Inositol + Orthophosphate (R01186, EC 3.1.3.25). Catalysed by myo-inositol-1(or 4)-monophosphatase: B9T62_35350.
- Glycerone <=> Glycerol. Glycerol + NAD+ <=> Glycerone + NADH + H+ (R01034, EC 1.1.1.6). Catalysed by glycerol dehydrogenase: gldA (B9T62_06220), gldA (B9T62_07890).
- Agmatine <=> N-Carbamoylputrescine. Agmatine + H2O <=> N-Carbamoylputrescine + Ammonia (R01416, EC 3.5.3.12). Catalysed by agmatine deiminase: B9T62_33780.
- N-Carbamoylputrescine <=> Putrescine. N-Carbamoylputrescine + H2O <=> Putrescine + CO2 + Ammonia (R01152, EC 3.5.1.53). Catalysed by N-carbamoylputrescine amidase: aguB (B9T62_33785).
- 4-Aminobutyraldehyde <=> 4-Aminobutanoate. 4-Aminobutyraldehyde + NADP+ + H2O <=> 4-Aminobutanoate + NADPH + H+ (R01986, EC 1.2.1.3). Catalysed by aldehyde dehydrogenase (NAD+): B9T62_30255.
- 4-Aminobutyraldehyde <=> 4-Aminobutanoate. 4-Aminobutyraldehyde + NAD+ + H2O <=> 4-Aminobutanoate + NADH + H+ (R02549, EC 1.2.1.3). Catalysed by aldehyde dehydrogenase (NAD+): B9T62_30255.
- Carboxyspermidine <=> Spermidine. Carboxyspermidine <=> Spermidine + CO2 (R09081, EC 4.1.1.96). Catalysed by carboxynorspermidine decarboxylase: nspC.
- Agmatine <=> N1-[(S)-3-amino-3-carboxypropyl]agmatine. N1-[(S)-3-amino-3-carboxypropyl]agmatine + NADP+ + H2O <=> Agmatine + L-Aspartate 4-semialdehyde + NADPH + H+ (R13291, EC 1.5.1.55). Catalysed by carboxyaminopropylagmatine dehydrogenase: B9T62_06580.
- N1-[(S)-3-amino-3-carboxypropyl]agmatine <=> N1-(3-Aminopropyl)agmatine. N1-[(S)-3-amino-3-carboxypropyl]agmatine <=> N1-(3-Aminopropyl)agmatine + CO2 (R13284, EC 4.1.1.127). Catalysed by carboxyaminopropylagmatine decarboxylase: nspC.
- 5-Hydroxy-N-formylkynurenine <=> 5-Hydroxykynurenine. 5-Hydroxy-N-formylkynurenine + H2O <=> 5-Hydroxykynurenine + Formate (R04911, EC 3.5.1.9). Catalysed by arylformamidase: B9T62_12740.
- 3,4-Dihydroxymandelaldehyde <=> 3,4-Dihydroxyphenylethyleneglycol. 3,4-Dihydroxyphenylethyleneglycol + NAD+ <=> 3,4-Dihydroxymandelaldehyde + NADH + H+ (R04880, EC 1.1.1.1). Catalysed by acetaldehyde dehydrogenase / alcohol dehydrogenase: B9T62_21575.
- N-Methylhydantoin <=> N-Carbamoylsarcosine. ATP + N-Methylhydantoin + 2 H2O <=> ADP + Orthophosphate + N-Carbamoylsarcosine (R03187, EC 3.5.2.14). Catalysed by N-methylhydantoinase A: B9T62_07685, B9T62_12140, B9T62_18100; N-methylhydantoinase B: B9T62_12145.
- 3'-Phosphoadenylyl sulfate <=> Adenylyl sulfate. 3'-Phosphoadenylyl sulfate + H2O <=> Adenylyl sulfate + Orthophosphate (R00508, EC 3.1.3.7). Catalysed by bifunctional oligoribonuclease and PAP phosphatase NrnA: B9T62_16365.
- D-Galactose <=> D-Tagatose (R13545, EC 5.3.1.4). Catalysed by L-arabinose isomerase: B9T62_24260.
- Arabinan <=> L-Arabinose. Arabinan + H2O <=> Arabinan + L-Arabinose (R01762, EC 3.2.1.55). Catalysed by alpha-L-arabinofuranosidase: B9T62_03340, B9T62_03415, B9T62_04695, B9T62_08235.
- Lactose <=> alpha-D-Glucose + D-Galactose. Lactose + H2O <=> alpha-D-Glucose + D-Galactose (R01678, EC 3.2.1.23). Catalysed by beta-galactosidase: B9T62_00560, B9T62_05725, B9T62_08105, B9T62_24490, B9T62_27840, B9T62_36650.
- Raffinose <=> Sucrose. Raffinose + H2O <=> D-Galactose + Sucrose (R01103, EC 3.2.1.22). Catalysed by alpha-galactosidase: B9T62_13540; alpha-galactosidase: B9T62_01920, B9T62_02115, B9T62_05030, B9T62_08730, B9T62_17560, B9T62_25245, B9T62_37460.
- Raffinose <=> Melibiose. Raffinose + H2O <=> Melibiose + D-Fructose (R02410, EC 3.2.1.26). Catalysed by beta-fructofuranosidase: B9T62_10780.
- Melibiose <=> D-Glucose. Melibiose + H2O <=> D-Galactose + D-Glucose (R01101, EC 3.2.1.22). Catalysed by alpha-galactosidase: B9T62_13540; alpha-galactosidase: B9T62_01920, B9T62_02115, B9T62_05030, B9T62_08730, B9T62_17560, B9T62_25245, B9T62_37460.
- Stachyose <=> D-Gal alpha 1->6D-Gal alpha 1->6D-Glucose. Stachyose + H2O <=> D-Gal alpha 1->6D-Gal alpha 1->6D-Glucose + D-Fructose (R03635, EC 3.2.1.26). Catalysed by beta-fructofuranosidase: B9T62_10780.
- D-Gal alpha 1->6D-Gal alpha 1->6D-Glucose <=> D-Galactose. D-Gal alpha 1->6D-Gal alpha 1->6D-Glucose + H2O <=> D-Galactose + Melibiose (R05549, EC 3.2.1.22). Catalysed by alpha-galactosidase: B9T62_13540; alpha-galactosidase: B9T62_01920, B9T62_02115, B9T62_05030, B9T62_08730, B9T62_17560, B9T62_25245, B9T62_37460.
- Raffinose <=> Stachyose. Stachyose + H2O <=> Raffinose + D-Galactose (R03634, EC 3.2.1.22). Catalysed by alpha-galactosidase: B9T62_13540; alpha-galactosidase: B9T62_01920, B9T62_02115, B9T62_05030, B9T62_08730, B9T62_17560, B9T62_25245, B9T62_37460.
- sn-Glycerol 3-phosphate <=> Glycerone phosphate. sn-Glycerol 3-phosphate + NAD+ <=> Glycerone phosphate + NADH + H+ (R00842, EC 1.1.1.94). Catalysed by glycerol-3-phosphate dehydrogenase (NAD(P)+): B9T62_20275.
- sn-Glycerol 3-phosphate <=> Glycerone phosphate. sn-Glycerol 3-phosphate + NADP+ <=> Glycerone phosphate + NADPH + H+ (R00844, EC 1.1.1.94). Catalysed by glycerol-3-phosphate dehydrogenase (NAD(P)+): B9T62_20275.
- sn-Glycerol 3-phosphate <=> Glycerol. ATP + Glycerol <=> ADP + sn-Glycerol 3-phosphate (R00847, EC 2.7.1.30). Catalysed by glycerol kinase: glpK (B9T62_02375), glpK (B9T62_20380).
- sn-Glycerol 3-phosphate <=> 1-Acyl-sn-glycerol 3-phosphate. Acyl phosphate + sn-Glycerol 3-phosphate <=> 1-Acyl-sn-glycerol 3-phosphate + Orthophosphate (R12241, EC 2.3.1.275). Catalysed by acyl phosphate:glycerol-3-phosphate acyltransferase: plsY (B9T62_20280).
- 1,2-Diacyl-sn-glycerol <=> Phosphatidate. ATP + 1,2-Diacyl-sn-glycerol <=> ADP + Phosphatidate (R02240, EC 2.7.1.107). Catalysed by diacylglycerol kinase (ATP): B9T62_30665, B9T62_35735.
- 1,2-Diacyl-sn-glycerol <=> 3-D-Glucosyl-1,2-diacylglycerol. UDP-glucose + 1,2-Diacyl-sn-glycerol <=> UDP + 3-D-Glucosyl-1,2-diacylglycerol (R02689, EC 2.4.1.315). Catalysed by processive 1,2-diacylglycerol beta-glucosyltransferase: B9T62_38340.
- 3-D-Glucosyl-1,2-diacylglycerol <=> Diglucosyldiacylglycerol. 3-D-Glucosyl-1,2-diacylglycerol + UDP-glucose <=> Diglucosyldiacylglycerol + UDP (R04377, EC 2.4.1.315). Catalysed by processive 1,2-diacylglycerol beta-glucosyltransferase: B9T62_38340.
- N-Acetyl-D-glucosamine 6-phosphate <=> D-Glucosamine 6-phosphate. N-Acetyl-D-glucosamine 6-phosphate + H2O <=> D-Glucosamine 6-phosphate + Acetate (R02059, EC 3.5.1.25). Catalysed by N-acetylglucosamine-6-phosphate deacetylase: nagA (B9T62_06615).
- N-Acetyl-D-glucosamine 6-phosphate <=> N-Acetyl-D-mannosamine 6-phosphate (R02087, EC 5.1.3.9). Catalysed by N-acylglucosamine-6-phosphate 2-epimerase: B9T62_02250, B9T62_18115.
- N-Acetyl-D-glucosamine 6-phosphate <=> N-Acetylmuramic acid 6-phosphate. (R)-Lactate + N-Acetyl-D-glucosamine 6-phosphate <=> N-Acetylmuramic acid 6-phosphate + H2O (R08555, EC 4.2.1.126). Catalysed by N-acetylmuramic acid 6-phosphate etherase: murQ (B9T62_03725).
- Lactosylceramide <=> Globotriaosylceramide. H2O + Globotriaosylceramide <=> D-Galactose + Lactosylceramide (R05961, EC 3.2.1.22). Catalysed by alpha-galactosidase: B9T62_13540; alpha-galactosidase: B9T62_01920, B9T62_02115, B9T62_05030, B9T62_08730, B9T62_17560, B9T62_25245, B9T62_37460.
- Pectate <=> 4-(4-Deoxy-alpha-D-gluc-4-enuronosyl)-D-galacturonate. Pectate <=> 4-(4-Deoxy-alpha-D-gluc-4-enuronosyl)-D-galacturonate + Pectate (R02361, EC 4.2.2.2). Catalysed by pectate lyase: B9T62_11725; pectate lyase C: B9T62_22105.
- 5-Dehydro-4-deoxy-D-glucuronate <=> (4S)-4,6-Dihydroxy-2,5-dioxohexanoate (R04383, EC 5.3.1.17). Catalysed by 4-deoxy-L-threo-5-hexosulose-uronate ketol-isomerase: B9T62_16115.
- 4-Deoxy-L-threo-hex-4-enopyranuronate <=> 5-Dehydro-4-deoxy-D-glucuronate (R13196, EC 4.2.99.25). Catalysed by unsaturated pyranuronate lyase: B9T62_00420.
- CDP-diacylglycerol <=> Phosphatidylglycerophosphate. CDP-diacylglycerol + sn-Glycerol 3-phosphate <=> CMP + Phosphatidylglycerophosphate (R01801, EC 2.7.8.5). Catalysed by CDP-diacylglycerol---glycerol-3-phosphate 3-phosphatidyltransferase: pgsA (B9T62_16230).
- CDP-diacylglycerol + Phosphatidylglycerol <=> Cardiolipin. Phosphatidylglycerol + CDP-diacylglycerol <=> Cardiolipin + CMP (R02030, EC 2.7.8.41). Catalysed by cardiolipin synthase (CMP-forming): B9T62_36595.
- Cardiolipin <=> Phosphatidylglycerol. 2 Phosphatidylglycerol <=> Cardiolipin + Glycerol (R07390, EC 2.7.8.-). Catalysed by cardiolipin synthase A/B: cls (B9T62_02310), cls (B9T62_29655), cls (B9T62_38380).
- D-Glucose 6-phosphate <=> D-Glucose. ATP + D-Glucose <=> ADP + D-Glucose 6-phosphate (R00299, EC 2.7.1.2). Catalysed by glucokinase: B9T62_02260, B9T62_11390, B9T62_22545, B9T62_32955.
- D-Glucose 6-phosphate <=> D-Fructose 6-phosphate (R00771, EC 5.3.1.9). Catalysed by glucose-6-phosphate isomerase: B9T62_01330.
- Lactosylceramide <=> Glucosylceramide. Lactosylceramide + H2O <=> Glucosylceramide + D-Galactose (R03355, EC 3.2.1.23). Catalysed by beta-galactosidase: B9T62_00560, B9T62_05725, B9T62_08105, B9T62_24490, B9T62_27840, B9T62_36650.
- Glutathione disulfide <=> Glutathione. Hydrogen peroxide + 2 Glutathione <=> Glutathione disulfide + 2 H2O (R00274, EC 1.11.1.9). Catalysed by glutathione peroxidase: B9T62_01140, B9T62_29795.
- L-Fucose <=> L-Fuculose (R03163, EC 5.3.1.25, 5.3.1.3). Catalysed by L-fucose/D-arabinose isomerase: B9T62_03375.
- L-Fuculose 1-phosphate <=> Glycerone phosphate. L-Fuculose 1-phosphate <=> Glycerone phosphate + (S)-Lactaldehyde (R02262, EC 4.1.2.17). Catalysed by L-fuculose-phosphate aldolase: B9T62_03385.
- L-Fucono-1,5-lactone <=> L-Fuconate. L-Fucono-1,5-lactone + H2O <=> L-Fuconate (R10689, EC 3.1.1.120). Catalysed by L-fucono-1,5-lactonase: B9T62_23435, B9T62_26555.
- Peptide <=> L-Proline. Peptide + H2O <=> L-Proline + Peptide (R00135, EC 3.4.11.5). Catalysed by proline iminopeptidase: B9T62_06770.
- 4-Hydroxy-2-oxoglutarate <=> Glyoxylate. 4-Hydroxy-2-oxoglutarate <=> Pyruvate + Glyoxylate (R00470, EC 4.1.3.42). Catalysed by 2-dehydro-3-deoxyphosphogluconate aldolase / (4S)-4-hydroxy-2-oxoglutarate aldolase: B9T62_24380.
- L-Asparagine <=> L-Aspartate. L-Asparagine + H2O <=> L-Aspartate + Ammonia (R00485, EC 3.5.1.1). Catalysed by L-asparaginase: B9T62_19530.
- L-Asparagine <=> L-Aspartate. ATP + L-Aspartate + L-Glutamine + H2O <=> AMP + Diphosphate + L-Asparagine + L-Glutamate (R00578, EC 6.3.5.4). Catalysed by asparagine synthase (glutamine-hydrolysing): asnB (B9T62_25480).
- ITP <=> IMP. ITP + H2O <=> IMP + Diphosphate (R00720, EC 3.6.1.66). Catalysed by XTP/dITP diphosphohydrolase: B9T62_25525.
- ITP <=> IDP. ATP + IDP <=> ADP + ITP (R00722, EC 2.7.4.6). Catalysed by nucleoside-diphosphate kinase: B9T62_20200.
- Ethanol <=> Acetaldehyde. Ethanol + NADP+ <=> Acetaldehyde + NADPH + H+ (R00746, EC 1.1.1.2). Catalysed by alcohol dehydrogenase (NADP+): B9T62_02795.
- Ethanol <=> Acetaldehyde. Ethanol + NAD+ <=> Acetaldehyde + NADH + H+ (R00754, EC 1.1.1.1). Catalysed by acetaldehyde dehydrogenase / alcohol dehydrogenase: B9T62_21575.
- D-Sorbitol <=> D-Fructose. D-Sorbitol + NAD+ <=> D-Fructose + NADH + H+ (R00875, EC 1.1.1.14). Catalysed by L-iditol 2-dehydrogenase: B9T62_22140, B9T62_25960, B9T62_36460.

The pathway described above: Metabolic pathways - Paenibacillus donghaensis
KEGG pathway pdh01100
